Citrate Lyase Activation (SMP0487468, PW510873)

Organism: Prevotella nanceiensis DSM 19126 = JCM 15639
Category: Metabolite Pathway / Metabolic
Propagated by homology from SMP0002087

Summary
The citrate lyase activation starts with a 3-dephospho-CoA reacting with ATP and a hydrogen ion through a triphosphoribosyl-dephospho-CoA synthase resulting in a adenine and a 2'-(5'-triphospho-alpha-D-ribosyl)-3'-dephospho-CoA. The latter compound in turn reacts with with a citrate lyase acyl-carrier protein through a apo-citrate lyase phosphoribosyl-dephospho-CoA transferase resulting in the release of a pyrophosphate and a hydrogen ion and a holo citrate lyase acyl-carrier protein.This protein complex can either react with a hydrogen ion and a acetate resulting in the release of a water and an acetyl-holo citrate lyase acyl-carrier protein. The holo acyl-carrier protein creacts with an ATP and an acetate through a citrate lyase synthase resulting in the release of an AMP, a pyrophosphate and an acetyl-holo citrate lyase acyl-ccarrier protein. The holo citrate lyase acyl-carrier protein can also interact with an S-acetyl phosphopantethiene resulting in the release of a 4-phosphopantethiene and an acetyl-holo citrate lyase acyl-carrier protein.